Pathway: Taurine and hypotaurine metabolism - Neisseria mucosa ATCC 19696
KEGG pathway nmj00430
Organism: Neisseria mucosa ATCC 19696 (Prokaryotes > Bacteria > Betaproteobacteria > Neisseria)
Genes are placed on KEGG's reference pathway by orthology. The organism may not use every step.
Class: Metabolism > Metabolism of other amino acids

## Phosphate acetyltransferase-acetate kinase pathway, acetyl-CoA => acetate (module M00579, complete in this genome)
1. Acetyl-CoA <=> Acetyl phosphate. Acetyl-CoA + Orthophosphate <=> CoA + Acetyl phosphate (R00230, EC 2.3.1.8). Catalysed by phosphate acetyltransferase: NM96_07735.
2. Acetyl phosphate <=> Acetate. ATP + Acetate <=> ADP + Acetyl phosphate (R00315, EC 2.7.2.1). Catalysed by acetate kinase: NM96_01815, NM96_13360.

## Further reactions
* L-Glutamate => 2-Oxoglutarate. L-Glutamate + NAD+ + H2O <=> 2-Oxoglutarate + Ammonia + NADH + H+ (R00243, EC 1.4.1.2). Catalysed by glutamate dehydrogenase: NM96_08020.
* Taurine => 5-L-Glutamyl-taurine. (5-L-Glutamyl)-peptide + Taurine <=> Peptide + 5-L-Glutamyl-taurine (R01687, EC 2.3.2.2). Catalysed by gamma-glutamyltranspeptidase / glutathione hydrolase: ggt (NM96_11430).

## Modules complete in this genome
* Phosphate acetyltransferase-acetate kinase pathway, acetyl-CoA => acetate (M00579)
